CoA synthesis in Lactobacillus reuteri DSM 20016
Subsystem of AGORA2 Lactobacillus reuteri DSM 20016, a genome-scale metabolic model of Lactobacillus reuteri DSM 20016, version 2.01. It holds 11 reactions and 12 genes.
Reactions are grouped by the subsystem they have in other AGORA2 strains.

1. acyl-carrier protein synthase, EC 2.7.8.7
   apoprotein + Coenzyme A → acyl carrier protein + proton + adenosine 3,5-bismonophosphate(4-)  (cytoplasm)
   Genes: FC53_RS06730

2. Pantothenate Kinase, EC 2.7.1.33
   ATP + (R)-Pantothenate → D-4-Phosphopantothenate + ADP + proton  (cytoplasm)
   Genes: FC53_RS06680 or FC53_RS06680

3. Phosphopantothenate-Cysteine Ligase, EC 6.3.2.-, 6.3.2.5
   D-4-Phosphopantothenate + ATP + L-cysteine → N-((R)-4-Phosphopantothenoyl)-L-cysteine + AMP + proton + Diphosphate  (cytoplasm)
   Genes: FC53_RS00190

4. Phosphopantothenoylcysteine Decarboxylase, EC 4.1.1.36
   N-((R)-4-Phosphopantothenoyl)-L-cysteine + proton → Carbon dioxide + Pantetheine 4-phosphate  (cytoplasm)
   Genes: FC53_RS00190 and FC53_RS00190

5. Phosphopantetheine Adenylyltransferase (Ec 2.7.7.3)
   ATP + proton + Pantetheine 4-phosphate → Dephospho-CoA + Diphosphate  (cytoplasm)
   Genes: FC53_RS00935 or WP_003668252.1

6. Dephospho Coenzyme A Kinase, EC 2.7.1.24
   ATP + Dephospho-CoA → ADP + Coenzyme A + proton  (cytoplasm)
   Genes: WP_003668490.1 or FC53_RS00545

7. ATP:Pantothenate 4-Phosphotransferase, EC 2.7.1.33
   ATP + pantetheine ⇌ ADP + proton + Pantetheine 4-phosphate  (cytoplasm)
   Genes: FC53_RS06680

8. (R)-4-Phosphopantothenate:L-Cysteine Ligase Ec:6.3.2.5
   D-4-Phosphopantothenate + CTP + L-cysteine → N-((R)-4-Phosphopantothenoyl)-L-cysteine + CMP + proton + Diphosphate  (cytoplasm)
   Genes: FC53_RS00190

9. 2 dehydropantoate formaldehyde lyase 3 methyl 2 oxobutanoate forming
   2-Dehydropantoate ⇌ 3-methyl-2-oxobutanoate + formaldehyde  (cytoplasm)
   Genes: FC53_RS04600

10. 3-methyl-2-oxobutanoate hydroxymethyltransferase, EC 2.1.2.11
   3-methyl-2-oxobutanoate + Water + 5,10-Methylenetetrahydrofolate → 2-Dehydropantoate + 5,6,7,8-Tetrahydrofolate  (cytoplasm)
   Genes: FC53_RS04600

11. 2 dehydropantoate 2 reductase, EC 1.1.1.169
   2-Dehydropantoate + proton + Nicotinamide adenine dinucleotide phosphate - reduced ⇌ Nicotinamide adenine dinucleotide phosphate + (R)-Pantoate  (cytoplasm)
   Genes: WP_003669372.1 or FC53_RS08615 or FC53_RS03565 or WP_003667417.1 or WP_003669372.1 or FC53_RS08615 or FC53_RS03565 or WP_003667417.1